Pyruvate metabolism - Saccharolobus islandicus L.D.8.5
KEGG pathway sii00620
Organism: Saccharolobus islandicus L.D.8.5 (Prokaryotes > Archaea > Thermoproteota > Saccharolobus)
Genes are placed on KEGG's reference pathway by orthology. The organism may not use every step.
Class: Metabolism > Carbohydrate metabolism

Pyruvate oxidation, pyruvate => acetyl-CoA (module M00307, complete in this genome)
(1) Pyruvate + Thiamin diphosphate => 2-(alpha-Hydroxyethyl)thiamine diphosphate. Reaction R00014. No gene is listed for this step.
(2) 2-(alpha-Hydroxyethyl)thiamine diphosphate + Enzyme N6-(lipoyl)lysine => [Dihydrolipoyllysine-residue acetyltransferase] S-acetyldihydrolipoyllysine + Thiamin diphosphate. Reaction R03270. No gene is listed for this step.
(3) [Dihydrolipoyllysine-residue acetyltransferase] S-acetyldihydrolipoyllysine <=> Acetyl-CoA + Enzyme N6-(dihydrolipoyl)lysine. Acetyl-CoA + Enzyme N6-(dihydrolipoyl)lysine <=> CoA + [Dihydrolipoyllysine-residue acetyltransferase] S-acetyldihydrolipoyllysine (R02569, EC 2.3.1.12). Catalysed by pyruvate dehydrogenase E2 component (dihydrolipoyllysine-residue acetyltransferase): LD85_1007.
Alternative to steps 1-3: Pyruvate => Acetyl-CoA. Pyruvate + CoA + NAD+ <=> Acetyl-CoA + CO2 + NADH + H+ (R00209, EC 1.2.1.104). Catalysed by dihydrolipoyl dehydrogenase: LD85_1012, LD85_1222, LD85_3071; pyruvate dehydrogenase E2 component (dihydrolipoyllysine-residue acetyltransferase): LD85_1007. Alternatively: 2 Reduced ferredoxin + Acetyl-CoA + CO2 + 2 H+ <=> 2 Oxidized ferredoxin + Pyruvate + CoA (R01196, EC 1.2.7.1, 1.2.7.11). Catalysed by pyruvate ferredoxin oxidoreductase alpha subunit: LD85_0351, LD85_2878; pyruvate ferredoxin oxidoreductase beta subunit: LD85_0350, LD85_0383, LD85_2879; pyruvate ferredoxin oxidoreductase delta subunit: LD85_2877, LD85_0352, LD85_0385; pyruvate ferredoxin oxidoreductase gamma subunit: LD85_0386, LD85_2876; 2-oxoglutarate/2-oxoacid ferredoxin oxidoreductase subunit alpha: LD85_2802; 2-oxoglutarate/2-oxoacid ferredoxin oxidoreductase subunit beta: LD85_2801.
(4) Enzyme N6-(dihydrolipoyl)lysine <=> Enzyme N6-(lipoyl)lysine. Enzyme N6-(dihydrolipoyl)lysine + NAD+ <=> Enzyme N6-(lipoyl)lysine + NADH + H+ (R07618, EC 1.8.1.4). Catalysed by dihydrolipoyl dehydrogenase: LD85_1012, LD85_1222, LD85_3071.

CAM (Crassulacean acid metabolism), dark (module M00168, complete in this genome)
(1) Phosphoenolpyruvate + CO2 => Oxaloacetate. Orthophosphate + Oxaloacetate <=> H2O + Phosphoenolpyruvate + CO2 (R00345, EC 4.1.1.31). Catalysed by phosphoenolpyruvate carboxylase: LD85_0069.
(2) Oxaloacetate <=> (S)-Malate. (S)-Malate + NAD+ <=> Oxaloacetate + NADH + H+ (R00342, EC 1.1.1.37). Catalysed by malate dehydrogenase: LD85_3051.

Further reactions
Pyruvate <=> Phosphoenolpyruvate. ATP + Pyruvate + H2O <=> AMP + Phosphoenolpyruvate + Orthophosphate (R00199, EC 2.7.9.2). Catalysed by pyruvate, water dikinase: LD85_1448.
Phosphoenolpyruvate => Pyruvate. ATP + Pyruvate <=> ADP + Phosphoenolpyruvate (R00200, EC 2.7.1.40). Catalysed by pyruvate kinase: LD85_1353.
Acetyl phosphate => Acetate. Acetyl phosphate + H2O <=> Acetate + Orthophosphate (R00317, EC 3.6.1.7). Catalysed by acylphosphatase: LD85_1445.
Acetate <=> Acetyl-CoA. ATP + Acetate + CoA <=> ADP + Acetyl-CoA + Orthophosphate (R00229, EC 6.2.1.13). Catalysed by acetate---CoA ligase (ADP-forming): LD85_0789.
Acetate <=> Acetyl adenylate. ATP + Acetate <=> Diphosphate + Acetyl adenylate (R00316, EC 6.2.1.1). Catalysed by acetyl-CoA synthetase: LD85_0033, LD85_0650, LD85_0667, LD85_0753, LD85_0734, LD85_0982, LD85_1040, LD85_2759, LD85_1036.
Acetyl adenylate <=> Acetyl-CoA. Acetyl adenylate + CoA <=> AMP + Acetyl-CoA (R00236, EC 6.2.1.1). Catalysed by acetyl-CoA synthetase: LD85_0033, LD85_0650, LD85_0667, LD85_0753, LD85_0734, LD85_0982, LD85_1040, LD85_2759, LD85_1036.
Acetyl-CoA => Acetoacetyl-CoA. 2 Acetyl-CoA <=> CoA + Acetoacetyl-CoA (R00238, EC 2.3.1.9). Catalysed by acetyl-CoA C-acetyltransferase: LD85_0177, LD85_0731, LD85_0732, LD85_1029, LD85_2749, LD85_3005, LD85_1794, LD85_2935.
Acetyl-CoA => (S)-Malate. (S)-Malate + CoA <=> Acetyl-CoA + H2O + Glyoxylate (R00472, EC 2.3.3.9). Catalysed by malate synthase: LD85_0645.
(S)-Malate <=> Pyruvate. (S)-Malate + NAD+ <=> Pyruvate + CO2 + NADH + H+ (R00214, EC 1.1.1.38). Catalysed by malate dehydrogenase (oxaloacetate-decarboxylating): LD85_2753.
Acetyl-CoA => alpha-Isopropylmalate. alpha-Isopropylmalate + CoA <=> Acetyl-CoA + 3-Methyl-2-oxobutanoic acid + H2O (R01213, EC 2.3.3.13). Catalysed by 2-isopropylmalate synthase: LD85_0204, LD85_1356, LD85_2263.
(R)-Lactate => Pyruvate. (R)-Lactate + 2 Ferricytochrome c <=> Pyruvate + 2 Ferrocytochrome c + 2 H+ (R00197, EC 1.1.2.4). Catalysed by D-lactate dehydrogenase (cytochrome): LD85_2479.
Phosphoenolpyruvate => Pyruvate. Nucleoside triphosphate + Pyruvate <=> NDP + Phosphoenolpyruvate (R02320, EC 2.7.1.40). Catalysed by pyruvate kinase: LD85_1353.
Oxaloacetate <=> Phosphoenolpyruvate. GTP + Oxaloacetate <=> GDP + Phosphoenolpyruvate + CO2 (R00431, EC 4.1.1.32). Catalysed by phosphoenolpyruvate carboxykinase (GTP): LD85_0424.
Oxaloacetate <=> Phosphoenolpyruvate. ITP + Oxaloacetate <=> IDP + Phosphoenolpyruvate + CO2 (R00726, EC 4.1.1.32). Catalysed by phosphoenolpyruvate carboxykinase (GTP): LD85_0424.
(S)-Malate <=> Fumarate. (S)-Malate <=> Fumarate + H2O (R01082, EC 4.2.1.2). Catalysed by fumarate hydratase, class II: LD85_1263.
Ethanol <=> Acetaldehyde. Ethanol + NAD+ <=> Acetaldehyde + NADH + H+ (R00754, EC 1.1.1.1). Catalysed by alcohol dehydrogenase, propanol-preferring: LD85_0423, LD85_0297, LD85_0979.

Compounds on the reference map, across all species
Pyruvate; Acetyl-CoA; Acetate; Oxaloacetate; Succinate; Formate; Thiamin diphosphate; Phosphoenolpyruvate; Malonyl-CoA; Acetaldehyde; Fumarate; (S)-Malate; (S)-Lactate; Acetyl phosphate; (R)-Lactate; Acetoacetyl-CoA; (S)-Lactaldehyde; Ethanol; Methylglyoxal; (R)-Lactaldehyde; (R)-2-Hydroxybutane-1,2,4-tricarboxylate; (R)-2-Ethylmalate; alpha-Isopropylmalate; Acetylenedicarboxylate; (R)-S-Lactoylglutathione; 2-Hydroxyethylenedicarboxylate; 2-(alpha-Hydroxyethyl)thiamine diphosphate; Acetyl adenylate; 2-Propylmalate; Enzyme N6-(lipoyl)lysine; Enzyme N6-(dihydrolipoyl)lysine; [Dihydrolipoyllysine-residue acetyltransferase] S-acetyldihydrolipoyllysine

Modules complete in this genome
CAM (Crassulacean acid metabolism), dark (M00168)
Pyruvate oxidation, pyruvate => acetyl-CoA (M00307)

Related pathways
Glycolysis / Gluconeogenesis; Citrate cycle (TCA cycle); Fatty acid biosynthesis; Alanine, aspartate and glutamate metabolism; Glycine, serine and threonine metabolism; Valine, leucine and isoleucine biosynthesis; Lysine biosynthesis; Glyoxylate and dicarboxylate metabolism; Propanoate metabolism; Butanoate metabolism; Nicotinate and nicotinamide metabolism
